O-Antigen repeat unit biosynthesis - Pantoea sp. PSNIH2
KEGG pathway panp00542
Organism: Pantoea sp. PSNIH2 (Prokaryotes > Bacteria > Enterobacteria > Pantoea)
Projected from a reference pathway through KEGG orthologs, so not all of it need apply to this organism.
Class: Metabolism > Glycan biosynthesis and metabolism

O-antigen is a repetitive glycan polymer synthesized as the most variable part in the lipopolysaccharide (LPS) biosynthesis (map00541). Structural diversity of O-antigen repeat units results from genetic diversity as summarized here for completely sequenced Escherichia coli genomes, many of which are for pathogenic strains.

## Genes
  PSNIH2_05135: UDP-phosphate N-acetylglucosaminyl 1-phosphate transferase [K02851; EC 2.7.8.33, 2.7.8.35]
  PSNIH2_16625: UDP-phosphate N-acetylglucosaminyl 1-phosphate transferase [K02851; EC 2.7.8.33, 2.7.8.35]
